EMBL GEMs Prevotella timonensis 4401737 DSM 22865 JCM 15640: Transport
Organism: Prevotella timonensis 4401737 DSM 22865 JCM 15640
40 reactions and 17 genes.
The model file names no subsystems; reactions are grouped by the subsystem or pathway that their identifiers have in BiGG, VMH, KEGG or MetaCyc, so a group may be only a fragment of its pathway.

1. 4 aminobenzoate extracellular to cytosol
   4-Aminobenzoate [extracellular space] <=> 4-Aminobenzoate [cytosol]

2. Adenosine transport in via proton symport
   Adenosine [extracellular space] + H+ [extracellular space] => Adenosine [cytosol] + H+ [cytosol]
   Genes: BN35_RS12410 [WP_025072787_1]

3. Calcium efflux  via ABC system, EC 3.6.3, 3.6.3.8
   ATP [cytosol] + Calcium [cytosol] + H2O [cytosol] => ADP [cytosol] + H+ [cytosol] + Phosphate [cytosol] + Calcium [extracellular space]
   Genes: BN35_RS05390 [WP_028900958_1]

4. Cadmium transport out via ABC system, EC 3.6.3.46
   ATP [cytosol] + Cadmium [cytosol] + H2O [cytosol] => ADP [cytosol] + H+ [cytosol] + Phosphate [cytosol] + Cadmium [extracellular space]
   Genes: BN35_RS12200 [WP_025877959_1]

5. Oligo-cellulose (6) transport via ABC system
   ATP [cytosol] + H2O [cytosol] + Cellulose (n=6 repeating units) [extracellular space] => ADP [cytosol] + H+ [cytosol] + Phosphate [cytosol] + Cellulose (n=6 repeating units) [cytosol]

6. Choline sulfate transport in via ABC system
   ATP [cytosol] + H2O [cytosol] + Choline sulfate [extracellular space] => ADP [cytosol] + H+ [cytosol] + Phosphate [cytosol] + Choline sulfate [cytosol]

7. COAt
   CoA [extracellular space] <=> CoA [cytosol]

8. Copper export via ATPase, EC 3.6.3.4
   ATP [cytosol] + Cu2+ [cytosol] + H2O [cytosol] => ADP [cytosol] + H+ [cytosol] + Phosphate [cytosol] + Cu2+ [extracellular space]
   Genes: BN35_RS07985 [WP_028900777_1]

9. Cys Gly transport in via symport
   Cys-Gly [extracellular space] + H+ [extracellular space] => Cys-Gly [cytosol] + H+ [cytosol]

10. Cytidine transport in via proton symport
   Cytidine [extracellular space] + H+ [extracellular space] => Cytidine [cytosol] + H+ [cytosol]
   Genes: BN35_RS12410 [WP_025072787_1]

11. Dodecanoate transport via proton symport
   Dodecanoate (n-C12:0) [periplasm] + H+ [periplasm] => Dodecanoate (n-C12:0) [cytosol] + H+ [cytosol]

12. Dihydroxyacetone transport via facilitated diffusion
   Dihydroxyacetone [extracellular space] <=> Dihydroxyacetone [cytosol]

13. Iron (II) transport via ABC system
   ATP [cytosol] + H2O [cytosol] + Fe2+ [extracellular space] => ADP [cytosol] + Fe2+ [cytosol] + H+ [cytosol] + Phosphate [cytosol]
   Genes: feoB [WP_025071600_1] or era [WP_025072982_1]

14. Iron  III  dicitrate transport via ABC system
   ATP [cytosol] + H2O [cytosol] + 2 Citrate [extracellular space] + Fe3+ [extracellular space] => ADP [cytosol] + 2 Citrate [cytosol] + Fe3+ [cytosol] + H+ [cytosol] + Phosphate [cytosol]
   Genes: WP_036893765.1

15. D galactose transport in via proton symport
   D-Galactose [extracellular space] + H+ [extracellular space] => D-Galactose [cytosol] + H+ [cytosol]
   Genes: WP_025072383.1

16. Galactitol transport via PEP:Pyr PTS
   Phosphoenolpyruvate [cytosol] + Galactitol [extracellular space] => Galactitol 1-phosphate [cytosol] + Pyruvate [cytosol]

17. Glucan transport via ATP transporter
   ATP [cytosol] + H2O [cytosol] + Beta-1,3/1,4-glucan (Barley, n=6, Glc beta1->3,4 Glc) [extracellular space] => ADP [cytosol] + H+ [cytosol] + Phosphate [cytosol] + Beta-1,3/1,4-glucan (Barley, n=6, Glc beta1->3,4 Glc) [cytosol]

18. Glucan transport via ATP transporter
   ATP [cytosol] + H2O [cytosol] + Beta-1,3/1,4-glucan (Barley, n=4, Glc beta1->3,4 Glc) [extracellular space] => ADP [cytosol] + H+ [cytosol] + Phosphate [cytosol] + Beta-1,3/1,4-glucan (Barley, n=4, Glc beta1->3,4 Glc) [cytosol]

19. Hexadecanoate transport via proton symport
   H+ [periplasm] + Hexadecanoate (n-C16:0) [periplasm] => H+ [cytosol] + Hexadecanoate (n-C16:0) [cytosol]
   Genes: WP_028900826.1

20. L histidine reversible transport via proton symport
   H+ [extracellular space] + L-Histidine [extracellular space] <=> H+ [cytosol] + L-Histidine [cytosol]

21. Inosine transport in via proton symport
   H+ [extracellular space] + Inosine [extracellular space] => H+ [cytosol] + Inosine [cytosol]
   Genes: BN35_RS12410 [WP_025072787_1]

22. L-leucine transport in via sodium symport
   L-Leucine [periplasm] + Sodium [periplasm] <=> L-Leucine [cytosol] + Sodium [cytosol]

23. L LACt3
   L-Lactate [cytosol] + H+ [extracellular space] => H+ [cytosol] + L-Lactate [extracellular space]
   Genes: BN35_RS06170 [WP_025072623_1]

24. Laminoribiose transport via ABC-transporter
   ATP [cytosol] + H2O [cytosol] + Laminaribiose [extracellular space] => ADP [cytosol] + H+ [cytosol] + Phosphate [cytosol] + Laminaribiose [cytosol]

25. Maltose transport via ABC system, EC 3.6.3.19
   ATP [cytosol] + H2O [cytosol] + Maltose [extracellular space] => ADP [cytosol] + H+ [cytosol] + Maltose [cytosol] + Phosphate [cytosol]

26. Mannotetraose transport via ABC transporter
   ATP [cytosol] + H2O [cytosol] + Mannotetraose [extracellular space] => ADP [cytosol] + H+ [cytosol] + Phosphate [cytosol] + Mannotetraose [cytosol]

27. Magnesium transport via ABC system, EC 3.6.3.2
   ATP [cytosol] + H2O [cytosol] + Magnesium [extracellular space] => ADP [cytosol] + H+ [cytosol] + Magnesium [cytosol] + Phosphate [cytosol]
   Genes: BN35_RS10045 [WP_008124497_1]

28. Manganese transport via ABC system, EC 3.6.3.35
   ATP [cytosol] + H2O [cytosol] + Mn2+ [extracellular space] => ADP [cytosol] + H+ [cytosol] + Mn2+ [cytosol] + Phosphate [cytosol]
   Genes: BN35_RS03190 [WP_025072138_1] and BN35_RS03625 [WP_025072724_1] and BN35_RS03630 [WP_025072725_1]

29. Nickel transport via ABC system, EC 3.6.3.24
   ATP [cytosol] + H2O [cytosol] + Nickel [extracellular space] => ADP [cytosol] + H+ [cytosol] + Nickel [cytosol] + Phosphate [cytosol]

30. O-antigen unit (O5) translocase
   H+ [periplasm] + Undecaprenyl diphosphate galactose-rhamnose-mannose-abequose-acetyl [cytosol] => H+ [cytosol] + Undecaprenyl diphosphate galactose-rhamnose-mannose-abequose-acetyl [periplasm]

31. O-antigen unit (O5) translocase
   Undecaprenyl diphosphate galactose-rhamnose-mannose-abequose-acetyl [periplasm] => Undecaprenyl diphosphate galactose-rhamnose-mannose-abequose-acetyl [extracellular space]

32. Pdima translocase
   Phthiocerol dimycocerosate A (Mtb) [cytosol] => Phthiocerol dimycocerosate A (Mtb) [extracellular space]

33. Phosphate transport in/out via three Na+ symporter
   3 Sodium [extracellular space] + Phosphate [extracellular space] => 3 Sodium [cytosol] + Phosphate [cytosol]
   Genes: BN35_RS05220 [WP_044071276_1]

34. L serine reversible transport via proton symport
   H+ [extracellular space] + L-Serine [extracellular space] <=> H+ [cytosol] + L-Serine [cytosol]

35. Sulfate transport in via proton symport
   H+ [extracellular space] + Sulfate [extracellular space] => H+ [cytosol] + Sulfate [cytosol]
   Genes: BN35_RS00795 [WP_008122307_1]

36. Thymidine transport in via proton symport
   H+ [extracellular space] + Thymidine [extracellular space] => H+ [cytosol] + Thymidine [cytosol]
   Genes: BN35_RS12410 [WP_025072787_1]

37. Trehalose transport via PEP:Pyr PTS, EC 2.7.1.69
   Phosphoenolpyruvate [cytosol] + Trehalose [extracellular space] => Pyruvate [cytosol] + Alpha,alpha'-Trehalose 6-phosphate [cytosol]

38. Tetradecanoate transport via proton symport
   H+ [periplasm] + Tetradecanoate (n-C14:0) [periplasm] => H+ [cytosol] + Tetradecanoate (n-C14:0) [cytosol]

39. Xanthine transport in via proton symport
   H+ [extracellular space] + Xanthine [extracellular space] => H+ [cytosol] + Xanthine [cytosol]
   Genes: BN35_RS06830 [WP_025072227_1]

40. Zinc transport via ABC system, EC 3.6.3.5
   ATP [cytosol] + H2O [cytosol] + Zinc [extracellular space] => ADP [cytosol] + H+ [cytosol] + Phosphate [cytosol] + Zinc [cytosol]
   Genes: BN35_RS03190 [WP_025072138_1] and BN35_RS03625 [WP_025072724_1] and BN35_RS03630 [WP_025072725_1]